Fatty acid degradation - Bacillus thuringiensis serovar kurstaki HD-1
KEGG pathway bthi00071
Organism: Bacillus thuringiensis serovar kurstaki HD-1 (Prokaryotes > Bacteria > Bacilli > Bacillus)
The steps and any description are KEGG's general ones. This genome's genes are matched to them by orthology.
Class: Metabolism > Lipid metabolism

beta-Oxidation (module M00087, partly present)
Step 1: Palmitoyl-CoA => trans-Hexadec-2-enoyl-CoA. Reaction R01279. No gene is listed for this step.
Step 2: trans-Hexadec-2-enoyl-CoA <=> (S)-3-Hydroxyhexadecanoyl-CoA. (S)-3-Hydroxyhexadecanoyl-CoA <=> trans-Hexadec-2-enoyl-CoA + H2O (R04738, EC 4.2.1.17). Catalysed by enoyl-CoA hydratase: BTK_23740.
Step 3: (S)-3-Hydroxyhexadecanoyl-CoA <=> 3-Oxopalmitoyl-CoA. (S)-3-Hydroxyhexadecanoyl-CoA + NAD+ <=> 3-Oxopalmitoyl-CoA + NADH + H+ (R04737, EC 1.1.1.35). Catalysed by 3-hydroxyacyl-CoA dehydrogenase: BTK_26545.
Step 4: 3-Oxopalmitoyl-CoA <=> Tetradecanoyl-CoA + Acetyl-CoA. Tetradecanoyl-CoA + Acetyl-CoA <=> CoA + 3-Oxopalmitoyl-CoA (R03991, EC 2.3.1.16). Catalysed by acetyl-CoA acyltransferase: BTK_26540.
Step 5: Tetradecanoyl-CoA => trans-Tetradec-2-enoyl-CoA. Reaction R03990. No gene is listed for this step.
Step 6: trans-Tetradec-2-enoyl-CoA <=> (S)-3-Hydroxytetradecanoyl-CoA. (S)-3-Hydroxytetradecanoyl-CoA <=> trans-Tetradec-2-enoyl-CoA + H2O (R04740, EC 4.2.1.17). Catalysed by enoyl-CoA hydratase: BTK_23740.
Step 7: (S)-3-Hydroxytetradecanoyl-CoA <=> 3-Oxotetradecanoyl-CoA. (S)-3-Hydroxytetradecanoyl-CoA + NAD+ <=> 3-Oxotetradecanoyl-CoA + NADH (R04739, EC 1.1.1.35). Catalysed by 3-hydroxyacyl-CoA dehydrogenase: BTK_26545.
Step 8: 3-Oxotetradecanoyl-CoA <=> Lauroyl-CoA + Acetyl-CoA. Lauroyl-CoA + Acetyl-CoA <=> CoA + 3-Oxotetradecanoyl-CoA (R03858, EC 2.3.1.16). Catalysed by acetyl-CoA acyltransferase: BTK_26540.
Step 9: Lauroyl-CoA => 2-trans-Dodecenoyl-CoA. Reaction R03857. No gene is listed for this step.
Step 10: 2-trans-Dodecenoyl-CoA <=> (S)-3-Hydroxydodecanoyl-CoA. (S)-3-Hydroxydodecanoyl-CoA <=> 2-trans-Dodecenoyl-CoA + H2O (R04170, EC 4.2.1.17). Catalysed by enoyl-CoA hydratase: BTK_23740.
Step 11: (S)-3-Hydroxydodecanoyl-CoA <=> 3-Oxododecanoyl-CoA. (S)-3-Hydroxydodecanoyl-CoA + NAD+ <=> 3-Oxododecanoyl-CoA + NADH + H+ (R04741, EC 1.1.1.35). Catalysed by 3-hydroxyacyl-CoA dehydrogenase: BTK_26545.
Step 12: 3-Oxododecanoyl-CoA <=> Decanoyl-CoA + Acetyl-CoA. Decanoyl-CoA + Acetyl-CoA <=> CoA + 3-Oxododecanoyl-CoA (R04742, EC 2.3.1.16). Catalysed by acetyl-CoA acyltransferase: BTK_26540.
Step 13: Decanoyl-CoA => trans-Dec-2-enoyl-CoA. Reaction R04754. No gene is listed for this step.
Step 14: trans-Dec-2-enoyl-CoA <=> (S)-Hydroxydecanoyl-CoA. (S)-Hydroxydecanoyl-CoA <=> trans-Dec-2-enoyl-CoA + H2O (R04744, EC 4.2.1.17). Catalysed by enoyl-CoA hydratase: BTK_23740.
Step 15: (S)-Hydroxydecanoyl-CoA <=> 3-Oxodecanoyl-CoA. (S)-Hydroxydecanoyl-CoA + NAD+ <=> 3-Oxodecanoyl-CoA + NADH + H+ (R04743, EC 1.1.1.35). Catalysed by 3-hydroxyacyl-CoA dehydrogenase: BTK_26545.
Step 16: 3-Oxodecanoyl-CoA <=> Octanoyl-CoA + Acetyl-CoA. Octanoyl-CoA + Acetyl-CoA <=> CoA + 3-Oxodecanoyl-CoA (R03778, EC 2.3.1.16). Catalysed by acetyl-CoA acyltransferase: BTK_26540.
Step 17: Octanoyl-CoA => trans-Oct-2-enoyl-CoA. Reaction R03777. No gene is listed for this step.
Step 18: trans-Oct-2-enoyl-CoA <=> (S)-3-Hydroxyoctanoyl-CoA. (S)-3-Hydroxyoctanoyl-CoA <=> trans-Oct-2-enoyl-CoA + H2O (R04746, EC 4.2.1.17). Catalysed by enoyl-CoA hydratase: BTK_23740.
Step 19: (S)-3-Hydroxyoctanoyl-CoA <=> 3-Oxooctanoyl-CoA. (S)-3-Hydroxyoctanoyl-CoA + NAD+ <=> 3-Oxooctanoyl-CoA + NADH + H+ (R04745, EC 1.1.1.35). Catalysed by 3-hydroxyacyl-CoA dehydrogenase: BTK_26545.
Step 20: 3-Oxooctanoyl-CoA <=> Hexanoyl-CoA + Acetyl-CoA. Hexanoyl-CoA + Acetyl-CoA <=> CoA + 3-Oxooctanoyl-CoA (R04747, EC 2.3.1.16). Catalysed by acetyl-CoA acyltransferase: BTK_26540.
Step 21: Hexanoyl-CoA => trans-Hex-2-enoyl-CoA. Hexanoyl-CoA + FAD <=> trans-Hex-2-enoyl-CoA + FADH2 (R04751, EC 1.3.8.1). Catalysed by butyryl-CoA dehydrogenase: BTK_28280, BTK_28330.
Step 22: trans-Hex-2-enoyl-CoA <=> (S)-Hydroxyhexanoyl-CoA. Reaction R04749. No gene is listed for this step.
Step 23: (S)-Hydroxyhexanoyl-CoA <=> 3-Oxohexanoyl-CoA. (S)-Hydroxyhexanoyl-CoA + NAD+ <=> 3-Oxohexanoyl-CoA + NADH + H+ (R04748, EC 1.1.1.35). Catalysed by 3-hydroxyacyl-CoA dehydrogenase: BTK_26545.
Step 24: 3-Oxohexanoyl-CoA <=> Butanoyl-CoA + Acetyl-CoA. Acetyl-CoA + Butanoyl-CoA <=> CoA + 3-Oxohexanoyl-CoA (R01177, EC 2.3.1.16, 2.3.1.9). Catalysed by acetyl-CoA C-acetyltransferase: BTK_19195, BTK_21215, BTK_28295, BTK_28345; acetyl-CoA acyltransferase: BTK_26540.
Step 25: Butanoyl-CoA => Crotonoyl-CoA. Butanoyl-CoA + FAD <=> FADH2 + Crotonoyl-CoA (R01175, EC 1.3.8.1). Catalysed by butyryl-CoA dehydrogenase: BTK_28280, BTK_28330.
Step 26: Crotonoyl-CoA <=> (S)-3-Hydroxybutanoyl-CoA. (S)-3-Hydroxybutanoyl-CoA <=> Crotonoyl-CoA + H2O (R03026, EC 4.2.1.17). Catalysed by enoyl-CoA hydratase: BTK_23740.
Step 27: (S)-3-Hydroxybutanoyl-CoA <=> Acetoacetyl-CoA. (S)-3-Hydroxybutanoyl-CoA + NAD+ <=> Acetoacetyl-CoA + NADH + H+ (R01975, EC 1.1.1.35). Catalysed by 3-hydroxyacyl-CoA dehydrogenase: BTK_26545.
Step 28: Acetoacetyl-CoA <=> Acetyl-CoA. 2 Acetyl-CoA <=> CoA + Acetoacetyl-CoA (R00238, EC 2.3.1.16, 2.3.1.9). Catalysed by acetyl-CoA C-acetyltransferase: BTK_19195, BTK_21215, BTK_28295, BTK_28345; acetyl-CoA acyltransferase: BTK_26540.

Further reactions
  Hexadecanoic acid <=> Palmitoyl-CoA. ATP + Hexadecanoic acid + CoA <=> AMP + Palmitoyl-CoA + Diphosphate (R01280, EC 6.2.1.3). Catalysed by long-chain-fatty-acid---CoA ligase: BTK_06275, BTK_23750.
  Primary alcohol <=> Aldehyde. Primary alcohol + NAD+ <=> Aldehyde + NADH + H+ (R00623, EC 1.1.1.1). Catalysed by alcohol dehydrogenase: BTK_18450; S-(hydroxymethyl)glutathione dehydrogenase / alcohol dehydrogenase: BTK_14165; acetaldehyde dehydrogenase / alcohol dehydrogenase: BTK_23045; alcohol dehydrogenase, propanol-preferring: BTK_12435.
  Aldehyde <=> Fatty acid. Aldehyde + NAD+ + H2O <=> Fatty acid + NADH + H+ (R00631, EC 1.2.1.3). Catalysed by aldehyde dehydrogenase (NAD+): BTK_18820, BTK_15610, BTK_07720.
  Fatty acid => alpha-Hydroxy fatty acid. [Reduced NADPH---hemoprotein reductase] + Fatty acid + Oxygen <=> alpha-Hydroxy fatty acid + [Oxidized NADPH---hemoprotein reductase] + H2O (R04121, EC 1.14.14.1). Catalysed by cytochrome P450 / NADPH-cytochrome P450 reductase: BTK_13800.

Modules complete in this genome
  beta-Oxidation, acyl-CoA synthesis (M00086)
